Model Exported from COBRA Toolbox (gibbslab/GSMs): Anthocyanin biosynthesis
Organism: an organism or community that the file does not name
15 reactions and 3 genes.
The model file names no subsystems; reactions are grouped by the subsystem or pathway that their identifiers have in BiGG, VMH, KEGG or MetaCyc, so a group may be only a fragment of its pathway.

- UDP_glucose + Pelargonidin ⇌ UDP + Pelargonidin 3_O_glucoside in the cytosol. UDP-glucose:anthocyanidin 3-O-D-glucosyltransferase, no gene assigned.
- UDP_D_xylose + Pelargonidin 3_O_glucoside ⇌ UDP + Pelargonidin 3_O_beta_D_sambubioside in the cytosol. UDP-alpha-D-xylose:pelargonidin-3-O-beta-D-glucoside 2'''-O-xylosyltransferase, encoded by 102582586.
- UDP_glucose + Pelargonidin 3_O_glucoside → UDP + Pelargonin in the cytosol. rxn07664, encoded by 102587964.
- UDP_glucuronate + Cyanidin 3_O_(6_O_malonyl_beta_D_glucoside) ⇌ UDP + Cyanidin_3_O_(6''_O_malonyl_2''_O_glucuronyl)glucoside in the cytosol. rxn07722, encoded by 102594832.
- UDP_glucose + Cyanidin → UDP + Chrysanthemin in the cytosol. UDP-glucose:anthocyanidin 3-O-D-glucosyltransferase, no gene assigned.
- UDP_glucuronate + Chrysanthemin ⇌ UDP + Cyanidin 3_O_(2_O_beta_D_glucuronosyl)_beta_D_glucoside in the cytosol. UDP-D-glucuronate:cyanidin-3-O-beta-glucoside 2-O-beta-glucuronosyltransferase, encoded by 102594832.
- UDP_D_xylose + Chrysanthemin ⇌ UDP + Cyanidin 3_O_beta_D_sambubioside in the cytosol. UDP-alpha-D-xylose:cyanidin-3-O-beta-D-glucoside 2'''-O-xylosyltransferase, encoded by 102582586.
- UDP_glucose + Chrysanthemin → UDP + Cyanin in the cytosol. rxn07113, encoded by 102587964.
- p_Coumaroyl_CoA + Cyanin ⇌ CoA + Cyanidin 3_O_beta_D_glucoside 5_O_(6_coumaroyl_beta_D_glucoside) in the cytosol. hydroxycinnamoyl-CoA:anthocyanidin 3,5-diglucoside, no gene assigned.
- p_Coumaroyl_CoA + Cyanin ⇌ CoA + Cyanidin 3_O_(6_O_p_coumaroyl)glucoside_5_O_glucoside in the cytosol. rxn07112, no gene assigned.
- Cyanidin 3_O_(6_O_p_coumaroyl)glucoside ⇌ Cyanidin 3_O_(6_O_p_coumaroyl)glucoside_5_O_glucoside in the cytosol. rxn04402, encoded by 102587964.
- p_Coumaroyl_CoA + Chrysanthemin ⇌ CoA + Cyanidin 3_O_(6_O_p_coumaroyl)glucoside in the cytosol. rxn07111, no gene assigned.
- UDP_glucose + Delphinidin → UDP + Delphinidin 3_O_glucoside in the cytosol. UDP-glucose:anthocyanidin 3-O-D-glucosyltransferase, no gene assigned.
- UDP_D_xylose + Delphinidin 3_O_glucoside ⇌ UDP + Delphinidin 3_O_beta_D_sambubioside in the cytosol. UDP-alpha-D-xylose:delphinidin-3-O-beta-D-glucoside 2'''-O-xylosyltransferase, encoded by 102582586.
- UDP_glucose + Delphinidin 3_O_glucoside → UDP + Delphin in the cytosol. rxn07701, encoded by 102587964.